Caprolactam degradation - Pseudomonas sp. LPH1
KEGG pathway pslp00930
Organism: Pseudomonas sp. LPH1 (Prokaryotes > Bacteria > other Gammaproteobacteria > Pseudomonas)
Projected from a reference pathway through KEGG orthologs, so not all of it need apply to this organism.
Only part of this genome's gene assignments is listed here.
Class: Metabolism > Xenobiotics biodegradation and metabolism

[Reactions]
5-Carboxy-2-pentenoyl-CoA => (3S)-3-Hydroxyadipyl-CoA. 5-Carboxy-2-pentenoyl-CoA + H2O <=> (3S)-3-Hydroxyadipyl-CoA (R06942, EC 4.2.1.17). Catalysed by 3-hydroxyacyl-CoA dehydrogenase / enoyl-CoA hydratase / 3-hydroxybutyryl-CoA epimerase: BHQ29_12070.
(3S)-3-Hydroxyadipyl-CoA => 3-Oxoadipyl-CoA. (3S)-3-Hydroxyadipyl-CoA + NAD+ <=> 3-Oxoadipyl-CoA + NADH + H+ (R06941, EC 1.1.1.35). Catalysed by 3-hydroxyacyl-CoA dehydrogenase / enoyl-CoA hydratase / 3-hydroxybutyryl-CoA epimerase: BHQ29_12070.
